# Teichoic acid biosynthesis - Streptococcus salivarius HSISS4
KEGG pathway ssah00552
Organism: Streptococcus salivarius HSISS4 (Prokaryotes > Bacteria > Bacilli > Streptococcus)
Genes are placed on KEGG's reference pathway by orthology. The organism may not use every step.
Class: Metabolism > Glycan biosynthesis and metabolism

Reactions:
- di-trans,poly-cis-Undecaprenyl diphosphate => di-trans,poly-cis-Undecaprenyl phosphate. di-trans,poly-cis-Undecaprenyl diphosphate + H2O <=> di-trans,poly-cis-Undecaprenyl phosphate + Orthophosphate (R05627, EC 3.6.1.27). Catalysed by undecaprenyl-diphosphatase: uppP (HSISS4_00126).
- D-Alanine + (DAG)1 (Glc)2 (GlcNAc)1 (Gro)2 (*)1 (P)2 => (Ala)1 (DAG)1 (Glc)2 (GlcNAc)1 (Gro)2 (*)1 (P)2. ATP + D-Alanine + G13185 <=> AMP + Diphosphate + G13186 (R12812, EC 6.1.1.13). Catalysed by D-alanine--poly(phosphoribitol) ligase subunit 1: dltA (HSISS4_01111); membrane protein involved in D-alanine export: dltB (HSISS4_01110); D-alanine transfer protein: dltD (HSISS4_01108); D-alanine--poly(phosphoribitol) ligase subunit 2: dltC (HSISS4_01109).
- D-Alanine + (DAG)1 (Gal)2 (Glc)1 (Gro)2 (*)1 (P)2 => (Ala)1 (DAG)1 (Gal)2 (Glc)1 (Gro)2 (*)1 (P)2. ATP + D-Alanine + G13192 <=> AMP + Diphosphate + G13193 (R12904, EC 6.1.1.13). Catalysed by D-alanine--poly(phosphoribitol) ligase subunit 1: dltA; membrane protein involved in D-alanine export: dltB; D-alanine transfer protein: dltD; D-alanine--poly(phosphoribitol) ligase subunit 2: dltC.
- UDP-N-acetyl-D-glucosamine + di-trans,poly-cis-Undecaprenyl phosphate => N-Acetyl-alpha-D-glucosaminyl-diphospho-ditrans,octacis-undecaprenol. UDP-N-acetyl-D-glucosamine + di-trans,poly-cis-Undecaprenyl phosphate <=> N-Acetyl-alpha-D-glucosaminyl-diphospho-ditrans,octacis-undecaprenol + UMP (R12859, EC 2.7.8.33). Catalysed by UDP-GlcNAc:undecaprenyl-phosphate/decaprenyl-phosphate GlcNAc-1-phosphate transferase: rgpG (HSISS4_00129).
- PolyGroP-WTA + UDP-D-glucose => alpha-Glycosylated WTA. n UDP-D-glucose + PolyGroP-WTA <=> n UDP + alpha-Glycosylated WTA (R12862, EC 2.4.1.52). Catalysed by poly(glycerol-phosphate) alpha-glucosyltransferase: HSISS4_01542.
- D-Alanine + alpha-Glycosylated WTA => (Ala)1 (Glc)1 (GlcNAc)1 (Gro)2 (ManNAc)1 (*)1 (P)2 (PP-Und)1. ATP + D-Alanine + alpha-Glycosylated WTA <=> AMP + Diphosphate + G13180 (R12863, EC 6.1.1.13). Catalysed by D-alanine--poly(phosphoribitol) ligase subunit 1: dltA; membrane protein involved in D-alanine export: dltB; D-alanine transfer protein: dltD; D-alanine--poly(phosphoribitol) ligase subunit 2: dltC.
- D-Alanine + beta-Glycosylated WTA => (Ala)1 (Glc)1 (GlcNAc)1 (Gro)1 (ManNAc)1 (Rib-ol)2 (*)1 (P)3 (PP-Und)1. ATP + D-Alanine + beta-Glycosylated WTA <=> AMP + Diphosphate + G13171 (R12867, EC 6.1.1.13). Catalysed by D-alanine--poly(phosphoribitol) ligase subunit 1: dltA; membrane protein involved in D-alanine export: dltB; D-alanine transfer protein: dltD; D-alanine--poly(phosphoribitol) ligase subunit 2: dltC.
- D-Alanine + alpha-O-GlcNAcylated WTA => (Ala)1 (GlcNAc)2 (Gro)2 (ManNAc)1 (Rib-ol)1 (*)1 (P)3 (PP-Und)1. ATP + D-Alanine + alpha-O-GlcNAcylated WTA <=> AMP + Diphosphate + G13175 (R12871, EC 6.1.1.13). Catalysed by D-alanine--poly(phosphoribitol) ligase subunit 1: dltA; membrane protein involved in D-alanine export: dltB; D-alanine transfer protein: dltD; D-alanine--poly(phosphoribitol) ligase subunit 2: dltC.
- D-Alanine + beta-O-GlcNAcylated WTA => (Ala)1 (GlcNAc)2 (Gro)2 (ManNAc)1 (Rib-ol)1 (*)1 (P)3 (PP-Und)1. ATP + D-Alanine + beta-O-GlcNAcylated WTA <=> AMP + Diphosphate + G13177 (R12873, EC 6.1.1.13). Catalysed by D-alanine--poly(phosphoribitol) ligase subunit 1: dltA; membrane protein involved in D-alanine export: dltB; D-alanine transfer protein: dltD; D-alanine--poly(phosphoribitol) ligase subunit 2: dltC.
- D-Alanine + (GlcNAc)2 (Gro)2 (ManNAc)1 (Rib-ol)1 (*)1 (P)3 (PP-Und)1 => (Ala)1 (GlcNAc)2 (Gro)2 (ManNAc)1 (Rib-ol)1 (*)1 (P)3 (PP-Und)1. ATP + D-Alanine + G13178 <=> AMP + Diphosphate + G13179 (R12875, EC 6.1.1.13). Catalysed by D-alanine--poly(phosphoribitol) ligase subunit 1: dltA; membrane protein involved in D-alanine export: dltB; D-alanine transfer protein: dltD; D-alanine--poly(phosphoribitol) ligase subunit 2: dltC.
- Phosphatidylglycerol + Glc2-DAG => GroP-Glc2DAG. Phosphatidylglycerol + Glc2-DAG <=> 1,2-Diacyl-sn-glycerol + GroP-Glc2DAG (R12900, EC 2.7.8.20). Catalysed by lipoteichoic acid synthase: HSISS4_00553.
- Phosphatidylglycerol + GroP-Glc2DAG => Polyglycerolphosphate lipoteichoic acid. n Phosphatidylglycerol + GroP-Glc2DAG <=> n 1,2-Diacyl-sn-glycerol + Polyglycerolphosphate lipoteichoic acid (R12901). Catalysed by lipoteichoic acid synthase: HSISS4_00553.
- UDP-D-glucose + 1,2-Diacyl-sn-glycerol => alpha-Glc-DAG. UDP-D-glucose + 1,2-Diacyl-sn-glycerol <=> UDP + alpha-Glc-DAG (R12902, EC 2.4.1.337). Catalysed by 1,2-diacylglycerol 3-alpha-glucosyltransferase: HSISS4_00487.
- Phosphatidylglycerol + GroP-Gal-Glc-DAG => Polyglycerolphosphate lipoteichoic acid. n Phosphatidylglycerol + GroP-Gal-Glc-DAG <=> n 1,2-Diacyl-sn-glycerol + Polyglycerolphosphate lipoteichoic acid (R12813). Catalysed by lipoteichoic acid synthase: HSISS4_00553.

Other genes on the map:
- HSISS4_00267: Cell envelope-associated transcriptional attenuator LytR-CpsA-Psr, subfamily F2 [K01005; EC 2.7.8.-]
- HSISS4_00565: Cell envelope-associated transcriptional attenuator LytR-CpsA-Psr, subfamily F1 [K01005; EC 2.7.8.-]
- epsA (HSISS4_00878): Exopolysaccharide biosynthesis transcriptional activator EpsA [K01005; EC 2.7.8.-]
